One subsystem of TRUNC_070 (petemeng/metagenomics-best-practices), a genome-scale metabolic model of an organism or community that the file does not name: 3 reactions.

reaction | equation | compartment | EC | gene rule | PMID
Glutathione:protein-disulfide oxidoreductase | 2 GSH + Insulin ⇌ Oxidized glutathione + Insulin dithiol | cytosol | 1.8.4.2 | - | -
Glutathione:protein-disulfide oxidoreductase | Oxidized glutathione + Protein dithiol ⇌ 2 GSH + Protein disulfide | cytosol | 1.8.4.2 | - | -
glutaredoxin reductase | 2 GSH + glutaredoxin (oxidized) ⇌ Oxidized glutathione + glutaredoxin (reduced) | cytosol | 1.8.4.2 | - | -

Subsystem: glutathione-glutaredoxin redox reactions